Purine and Pyrimidine Biosynthesis in an organism or community that the file does not name
Subsystem of SRR9275277.asm1 (Gibbons-Lab/2021_microbiome_course_data), a genome-scale metabolic model of an organism or community that the file does not name. It holds 28 reactions and 29 genes.
The model file names no subsystems; reactions are grouped by the subsystem or pathway that their identifiers have in BiGG, VMH, KEGG or MetaCyc, so a group may be only a fragment of its pathway.

1. Adenylosuccinate synthase, EC 6.3.4.4
   L-Aspartate + GTP + IMP -> N6-(1,2-Dicarboxyethyl)-AMP + GDP + 2 H+ + Phosphate  (cytosol)
   Genes: k141_19_40

2. Adenylsuccinate lyase, EC 4.3.2.2
   N6-(1,2-Dicarboxyethyl)-AMP <-> AMP + Fumarate  (cytosol)
   Genes: k141_26_90

3. Adenylosuccinate lyase, EC 4.3.2.2
   (S)-2-[5-Amino-1-(5-phospho-D-ribosyl)imidazole-4-carboxamido]succinate <-> 5-Amino-1-(5-Phospho-D-ribosyl)imidazole-4-carboxamide + Fumarate  (cytosol)
   Genes: k141_26_90

4. Phosphoribosylaminoimidazolecarboxamide formyltransferase, EC 2.1.2.3
   10-Formyltetrahydrofolate + 5-Amino-1-(5-Phospho-D-ribosyl)imidazole-4-carboxamide <-> 5-Formamido-1-(5-phospho-D-ribosyl)imidazole-4-carboxamide + 5,6,7,8-Tetrahydrofolate  (cytosol)
   Genes: k141_51_42 or k141_64_29

5. IMP cyclohydrolase, EC 2.1.2.3, 3.5.4.10
   H2O + IMP <-> 5-Formamido-1-(5-phospho-D-ribosyl)imidazole-4-carboxamide  (cytosol)
   Genes: k141_51_42 or k141_64_29

6. Phosphoribosylglycinamide formyltransferase, EC 2.1.2.2
   10-Formyltetrahydrofolate + N1-(5-Phospho-D-ribosyl)glycinamide <-> N2-Formyl-N1-(5-phospho-D-ribosyl)glycinamide + H+ + 5,6,7,8-Tetrahydrofolate  (cytosol)
   Genes: k141_11_101 or k141_66_61 or k141_69_129

7. Phosphoribosylformylglycinamidine synthase, EC 6.3.5.3
   ATP + N2-Formyl-N1-(5-phospho-D-ribosyl)glycinamide + L-Glutamine + H2O -> ADP + 2-(Formamido)-N1-(5-phospho-D-ribosyl)acetamidine + L-Glutamate + 2 H+ + Phosphate  (cytosol)
   Genes: k141_65_13

8. Phosphoribosylaminoimidazole synthase, EC 6.3.3.1
   ATP + 2-(Formamido)-N1-(5-phospho-D-ribosyl)acetamidine -> ADP + 5-amino-1-(5-phospho-D-ribosyl)imidazole + H+ + Phosphate  (cytosol)
   Genes: k141_11_101

9. Phosphoribosylaminoimidazole carboxylase, EC 6.3.4.18
   5-amino-1-(5-phospho-D-ribosyl)imidazole + ATP + Bicarbonate -> 5-phosphoribosyl-5-carboxyaminoimidazole + ADP + H+ + Phosphate  (cytosol)
   Genes: k141_29_5

10. Phosphoribosylaminoimidazole carboxylase (mutase rxn), EC 5.4.99.18
   5-amino-1-(5-phospho-D-ribosyl)imidazole-4-carboxylate <-> 5-phosphoribosyl-5-carboxyaminoimidazole  (cytosol)
   Genes: k141_29_5

11. Fumarate dependent DHORD, EC 1.3.98.1
   (S)-Dihydroorotate + Fumarate -> Orotate + Succinate  (cytosol)
   Genes: k141_60_66 or k141_66_29

12. Orotate phosphoribosyltransferase, EC 2.4.2.10
   Orotidine 5'-phosphate + Diphosphate <-> Orotate + 5-Phospho-alpha-D-ribose 1-diphosphate  (cytosol)
   Genes: k141_52_61

13. Glutamine phosphoribosyldiphosphate amidotransferase, EC 2.4.2.14
   L-Glutamine + H2O + 5-Phospho-alpha-D-ribose 1-diphosphate -> L-Glutamate + Diphosphate + 5-Phospho-beta-D-ribosylamine  (cytosol)
   Genes: k141_31_75 or k141_66_100

14. Phosphoribosylglycinamide synthase, EC 6.3.4.13
   ATP + Glycine + 5-Phospho-beta-D-ribosylamine <-> ADP + N1-(5-Phospho-D-ribosyl)glycinamide + H+ + Phosphate  (cytosol)
   Genes: k141_11_101

15. GAR transformylase-T, EC 2.1.2.-
   ATP + Formate + N1-(5-Phospho-D-ribosyl)glycinamide -> ADP + N2-Formyl-N1-(5-phospho-D-ribosyl)glycinamide + H+ + Phosphate  (cytosol)
   Genes: k141_66_61 or k141_69_129

16. Aspartate carbamoyltransferase, EC 2.1.3.2
   L-Aspartate + Carbamoyl phosphate -> N-Carbamoyl-L-aspartate + H+ + Phosphate  (cytosol)
   Genes: k141_39_80 or k141_66_98 or (k141_31_129 and k141_39_80) or (k141_39_80 and k141_39_81)

17. Dihydroorotase, EC 3.5.2.3
   (S)-Dihydroorotate + H2O <-> N-Carbamoyl-L-aspartate + H+  (cytosol)
   Genes: k141_31_129 or k141_66_98

18. CTP synthase (glutamine), EC 6.3.4.2
   ATP + L-Glutamine + H2O + UTP -> ADP + CTP + L-Glutamate + 2 H+ + Phosphate  (cytosol)
   Genes: k141_39_111

19. Dihydoorotic acid dehydrogenase (quinone8)
   (S)-Dihydroorotate + Ubiquinone-8 -> Orotate + Ubiquinol-8  (cytosol)
   Genes: (k141_60_66 and k141_66_28) or (k141_66_28 and k141_66_29)

20. Dihydroorotic acid (menaquinone-8)
   (S)-Dihydroorotate + Menaquinone 8 -> Menaquinol 8 + Orotate  (cytosol)
   Genes: k141_66_28 and k141_66_29

21. Dihydoorotic acid dehydrogenase  irreversible, EC 1.3.99.11
   (S)-Dihydroorotate + O2 -> Hydrogen peroxide + Orotate  (cytosol)
   Genes: k141_66_29 or (k141_66_28 and k141_66_29)

22. IMP dehydrogenase, EC 1.1.1.205
   H2O + IMP + Nicotinamide adenine dinucleotide -> H+ + Nicotinamide adenine dinucleotide - reduced + Xanthosine 5'-phosphate  (cytosol)
   Genes: k141_26_103

23. GMP synthase, EC 6.3.5.2
   ATP + Ammonium + Xanthosine 5'-phosphate -> AMP + GMP + 2 H+ + Diphosphate  (cytosol)
   Genes: k141_64_224 or k141_64_225

24. Guanylate kinase  GMPdATP, EC 2.7.4.8
   DATP + GMP <-> DADP + GDP  (cytosol)
   Genes: k141_16_184

25. GMP synthase, EC 6.3.5.2
   ATP + L-Glutamine + H2O + Xanthosine 5'-phosphate -> AMP + L-Glutamate + GMP + 2 H+ + Diphosphate  (cytosol)
   Genes: k141_64_224 or k141_64_225

26. Orotidine-5'-phosphate decarboxylase, EC 4.1.1.23
   H+ + Orotidine 5'-phosphate -> CO2 + UMP  (cytosol)
   Genes: k141_64_159

27. Phosphoribosylaminoimidazolesuccinocarboxamide synthase, EC 6.3.2.6
   5-amino-1-(5-phospho-D-ribosyl)imidazole-4-carboxylate + L-Aspartate + ATP -> (S)-2-[5-Amino-1-(5-phospho-D-ribosyl)imidazole-4-carboxamido]succinate + ADP + H+ + Phosphate  (cytosol)
   Genes: k141_64_167

28. YUMP synthetase
   Alpha-D-Ribose 5-phosphate + Uracil <-> H2O + Pseudouridine 5 phosphate  (cytosol)
   Genes: k141_70_15 or (k141_26_89 and k141_52_79)